Automatically generated model for Zebrafish-Skin-het - Zebrafish-Skin-het (SimonLammmm/ad-pd-retinoid): Fatty acid activation
Organism: an organism or community that the file does not name
4 reactions.
The model file names no subsystems; reactions are grouped by the subsystem or pathway that their identifiers have in BiGG, VMH, KEGG or MetaCyc, so a group may be only a fragment of its pathway.

1. Palmitate:CoA ligase (AMP-forming) [cytosol] (FACOAL160), EC 6.2.1.3
   ATP [cytoplasm] + CoA [cytoplasm] + Hexadecanoate (n-C16:0) [membrane] <-> Diphosphate [cytoplasm] + AMP [cytoplasm] + Palmitoyl-CoA (n-C16:0CoA) [membrane]

2. fatty-acid--CoA ligase [cytosol] (FACOAL200), EC 6.2.1.3
   ATP + CoA + Arachidic acid -> Diphosphate + AMP + Arachidyl-CoA  (cytoplasm)

3. Linolenate:CoA ligase (AMP-forming) [mitochondrial outer membrane] (FACOAL1832), EC 6.2.1.3
   ATP [cytoplasm] + CoA [cytoplasm] + Linolenate [membrane] <-> Diphosphate [cytoplasm] + AMP [cytoplasm] + Lnlncacoa c [membrane]

4. Linoenate:CoA ligase (AMP-forming) [mitochondrial outer membrane] (FACOAL1821), EC 6.2.1.3
   ATP [cytoplasm] + CoA [cytoplasm] + Linoleate [membrane] <-> Diphosphate [cytoplasm] + AMP [cytoplasm] + Lnlccoa c [membrane]